Aminosugar metabolism in Salmonella enterica subsp enterica serovar Enteritidis str 607308 16
Subsystem of AGORA2 Salmonella enterica subsp enterica serovar Enteritidis str 607308 16, a genome-scale metabolic model of Salmonella enterica subsp enterica serovar Enteritidis str 607308 16, version 2.01. It holds 16 reactions and 16 genes.

- N-acetyl-D-glucosamine + ATP -> N-acetyl-D-glucosamine 6-phosphate(2-) + ADP + H+ in the cytosol. N-Acetylglucosamine Kinase (EC 2.7.1.59), no gene assigned.
- N-acetyl-D-glucosamine 6-phosphate(2-) + H2O -> Acetate + D-Glucosamine 6-phosphate in the cytosol. N-Acetylglucosamine-6-Phosphate Deacetylase (EC 3.5.1.25), encoded by SEEE0816_RS28025.
- D-Glucosamine 6-phosphate + H2O -> D-Fructose 6-phosphate + Ammonium in the cytosol. Glucosamine-6-Phosphate Deaminase (EC 3.5.99.6), encoded by SEEE0816_RS28020.
- D-Fructose 6-phosphate + L-glutamine -> D-Glucosamine 6-phosphate + L-glutamate in the cytosol. Glutamine-Fructose-6-Phosphate Transaminase (EC 2.6.1.16), encoded by 887068.3.1908.peg or 887068.3.2955.peg.
- N-acetyl-D-mannosamine 6-phosphate(2-) <-> N-acetyl-D-glucosamine 6-phosphate(2-) in the cytosol. N-acetylmannosamine 6-phosphate epimerase (EC 5.1.3.9), encoded by SEEE0816_RS45495 or SEEE0816_RS24620.
- N-acetylneuraminate -> N-acetyl-D-mannosamine + Pyruvate in the cytosol. N-Acetylneuraminate lyase (EC 4.1.3.3), encoded by SEEE0816_RS24610.
- N-acetyl-D-mannosamine + ATP -> N-acetyl-D-mannosamine 6-phosphate(2-) + ADP + H+ in the cytosol. N-Acetyl-D-Mannosamine Kinase (EC 2.7.1.60), encoded by SEEE0816_RS24625.
- H2O + UDP-N-acetyl-alpha-D-glucosamine(2-) <-> N-acetyl-D-mannosamine + H+ + UDP in the cytosol. UDP-N-acetyl-D-glucosamine 2-epimerase (Hydrolysis) (EC 3.2.1.183, 5.1.3.14, 5.1.3.7), encoded by SEEE0816_RS27755.
- CDPglucose -> CDP-4-dehydro-6-deoxy-D-glucose + H2O in the cytosol. CDPglucose 4,6-hydro-lyase (EC 4.2.1.45), encoded by SEEE0816_RS33960.
- ATP + D-Glucosamine -> ADP + D-Glucosamine 6-phosphate + H+ in the cytosol. Hexokinase (D-Glucosamine:ATP) (EC 2.7.1.1, 2.7.1.8), no gene assigned.
- N-Acetyl-D-glucosamine 1-phosphate + H+ + UTP -> Diphosphate + UDP-N-acetyl-alpha-D-glucosamine(2-) in the cytosol. UDP-N-Acetylglucosamine Diphosphorylase (EC 2.7.7.23), encoded by 887068.3.1907_5_4.peg.
- UDP-N-acetyl-alpha-D-glucosamine(2-) <-> UDP-N-acetyl-D-mannosamine in the cytosol. UDP-N-acetylglucosamine 2-epimerase (EC 5.1.3.14), encoded by SEEE0816_RS27755.
- H2O + 2 NAD+ + UDP-N-acetyl-D-mannosamine -> 3 H+ + 2 NADH + UDP-N-acetyl-D-mannosaminouronate in the cytosol. UDP-N-acetyl-D-mannosamine oxidoreductase (EC 1.1.1.336), encoded by SEEE0816_RS27750.
- UDP-N-acetyl-alpha-D-glucosamine(2-) <-> UDP-N-acetyl-D-galactosamine(2-) in the cytosol. UDP-N-Acetylglucosamine 4-Epimerase (EC 5.1.3.7), encoded by SEEE0816_RS40295 or (SEEE0816_RS40295 or SEEE0816_RS32815).
- (R)-3-Hydroxytetradecanoyl-[acyl-carrier protein] + UDP-N-acetyl-alpha-D-glucosamine(2-) <-> acyl carrier protein + UDP-3-O-(3-hydroxytetradecanoyl)-N-acetylglucosamine in the cytosol. UDP-N-acetylglucosamine acyltransferase (EC 2.3.1.129), encoded by SEEE0816_RS31220.
- Phosphoenolpyruvate + UDP-N-acetyl-alpha-D-glucosamine(2-) <-> phosphate + UDP-N-acetyl-3-O-(1-carboxyvinyl)-D-glucosamine in the cytosol. UDP-N-acetylglucosamine 1-carboxyvinyltransferase (EC 2.5.1.7), encoded by SEEE0816_RS24770.